AGORA2 Escherichia coli 3 3884: Sphingolipid metabolism
Organism: Escherichia coli 3 3884
13 reactions and 7 genes.

- N-Acetyl-D-galactosaminyl-1,4-beta-N-acetylneuraminyl-2,3-alpha-D- galactosyl-1,4-beta-D-glucosylceramide + H2O <=> N-acetylneuraminate + GA2 in the cytosol. N-Acetyl-D-galactosaminyl-(N-acetylneuraminyl)-D-galactosyl-D-glucosylceramide Hydrolase, encoded by WP_000871512.1.
- beta-D-Galactosyl-1,4-beta-D-glucosylceramide + N-acetylneuraminate <=> alpha-N-acetylneuraminosyl-(2->3)-beta-D-galactosyl-(1->4)-beta-D-glucosylceramide(1-) + H2O in the cytosol. (N-Acetylneuraminyl)-D-galactosyl-D-glucosylceramide hydrolase, encoded by WP_000871512.1.
- beta-D-Galactosyl-1,4-beta-D-glucosylceramide + H2O <=> D-Galactose + D-glucosyl-N-acylsphingosine in the cytosol. beta-D-Galactosyl-1,4-beta-D-glucosylceramide galactohydrolase, encoded by EC33884_RS11615.
- beta-D-Galactosyl-1,4-beta-D-glucosylceramide + H2O <=> beta D-Galactose + D-glucosyl-N-acylsphingosine in the cytosol. beta-D-Galactosyl-1,4-beta-D-glucosylceramide galactohydrolase, encoded by EC33884_RS11615.
- ceramide 1-phosphate(2-) + H2O => N-acylsphingosine + phosphate in the cytosol. Phosphatidate Phosphatase (EC 3.1.3.4), encoded by WP_001373153.1.
- N-acylsphingosine + Phosphatidylcholine => diglyceride + sphingomyelin betaine in the cytosol. Sphingomyelin Synthase (Homo Sapiens), encoded by WP_000461661.1.
- H2O + sphingomyelin betaine => choline phosphate(1-) + N-acylsphingosine + H+ in the cytosol. Sphingomyelin Phosphodiesterase (EC 3.1.4.12), encoded by EC33884_RS23410.
- Phosphodimethylethanolamine + S-Adenosyl-L-methionine <=> S-Adenosyl-L-homocysteine + choline phosphate(1-) in the cytosol. S-Adenosyl-L-Methionine:Phosphodimethylethanolamine N-Methyltransferase (EC 2.1.1.103), encoded by WP_000139037.1.
- N-methylethanolaminium phosphate(1-) + S-Adenosyl-L-methionine <=> Phosphodimethylethanolamine + S-Adenosyl-L-homocysteine + 2 H+ in the cytosol. S-Adenosyl-L-Methionine:Methylethanolamine Phosphate N-Methyltransferase (EC 2.1.1.103), encoded by WP_000139037.1.
- H2O + sphingosine 1-phosphate(1-) => phosphate + sphingosine(1+) in the cytosol. Phosphatidate Phosphatase (EC 3.1.3.4), encoded by WP_001373153.1.
- N-acetylneuraminosyl-D-galactosyl-N-acetyl-D-galactosaminyl-(N-acetylneuraminosyl)-D-galactosyl-D-glucosylceramide dianion + H2O => N-acetylneuraminate + ganglioside GM1 in the cytosol. Sialidase, Cytosol (Neu2), encoded by WP_000871512.1.
- H+ + Palmitoyl-CoA (n-C16:0CoA) + L-serine => (2S)-1-hydroxy-3-oxooctadecan-2-aminium + CO2 + CoA in the cytosol. Serine C-Palmitoyltransferase (EC 2.3.1.50), encoded by WP_000184827.1.
- H2O + (2S,3R)-2-azaniumyl-3-hydroxyoctadecyl phosphate => phosphate + sphinganine(1+) in the cytosol. 3-Sn-Phosphatidate Phosphohydrolase Sphingolipid Metabolism (EC 3.1.3.4), encoded by WP_001373153.1.